Path2Models BMID000000141571: Pantothenate and CoA biosynthesis
Organism: Corynebacterium diphtheriae (strain HC02)
20 reactions and 29 genes.
The model assigns no subsystems; reactions are grouped by the KEGG pathway of their KEGG reaction, so a group may be only a fragment of its pathway. Arrows are two-way because the pipeline did not curate directions.

1. pyruvate:pyruvate acetaldehydetransferase (decarboxylating) (MNXR392_i), EC 2.2.1.6, 4.1.3.18
   H(+) + 2 pyruvate <=> CO(2) + 2-acetyllactate  (intracellular)
   Genes: CDHC02_1007 or CDHC02_1008 or MetaCyc_GI5N_1030_MONOMER or MetaCyc_GI5N_1031_MONOMER

2. 2,3-Dihydroxy-3-methylbutanoate:NADP+ oxidoreductase (isomerizing) (MNXR3145_i), EC 1.1.1.86
   H(+) + 2-acetyllactate + NADPH <=> NADP(+) + 2,3-dihydroxy-3-methylbutanoate  (intracellular)
   Genes: CDHC02_1009 or MetaCyc_GI5N_1032_MONOMER

3. 2,3-Dihydroxy-3-methylbutanoate hydro-lyase (MNXR1535_i), EC 4.2.1.9
   2,3-dihydroxy-3-methylbutanoate <=> H2O + 3-methyl-2-oxobutanoate  (intracellular)
   Genes: CDHC02_1005 or MetaCyc_GI5N_1028_MONOMER

4. L-Valine:2-oxoglutarate aminotransferase (MNXR32586_i), EC 2.6.1.42, 2.6.1.6
   3-methyl-2-oxobutanoate + L-glutamate <=> L-valine zwitterion + 2-oxoglutarate  (intracellular)
   Genes: CDHC02_1520 or CDHC02_2031 or MetaCyc_GI5N_1557_MONOMER

5. 5,10-Methylenetetrahydrofolate:3-methyl-2-oxobutanoate hydroxymethyltransferase (MNXR3626_i), EC 2.1.2.11
   (6R)-5,10-methylenetetrahydrofolate + H2O + 3-methyl-2-oxobutanoate <=> (6S)-5,6,7,8-tetrahydrofolate + 2-dehydropantoate  (intracellular)
   Genes: CDHC02_2222 or MetaCyc_GI5N_2284_MONOMER

6. (R)-Pantoate:NADP+ 2-oxidoreductase (MNXR1788_i), EC 1.1.1.169
   H(+) + NADPH + 2-dehydropantoate <=> NADP(+) + (R)-pantoate  (intracellular)
   Genes: CDHC02_0855 or MetaCyc_GI5N_878_MONOMER

7. (R)-Pantoate:beta-alanine ligase (AMP-forming) (MNXR4088_i), EC 6.3.2.1
   H(+) + diphosphate(3-) + AMP + (R)-pantothenate <=> beta-alanine zwitterion + ATP + (R)-pantoate  (intracellular)
   Genes: CDHC02_1879 or CDHC02_2221 or MetaCyc_GI5N_1935_MONOMER or MetaCyc_GI5N_2283_MONOMER

8. Pantothenate amidohydrolase (MNXR6078_i), EC 3.5.1.22
   H2O + (R)-pantothenate <=> beta-alanine zwitterion + (R)-pantoate  (intracellular)
   Genes: CDHC02_1879 or CDHC02_2221

9. (R)-4-phosphopantoate:beta-alanine ligase (AMP-forming) (MNXR9115_i), EC 6.3.2.36
   H(+) + diphosphate(3-) + AMP + (R)-4'-phosphopantothenate <=> beta-alanine zwitterion + (R)-4-phosphonatopantoate + ATP  (intracellular)
   Genes: MetaCyc_GI5N_1264_MONOMER

10. N-[(R)-4'-Phosphopantothenoyl]-L-cysteine carboxy-lyase (MNXR4382_i), EC 4.1.1.36
   H(+) + N-[(R)-4-phosphonatopantothenoyl]-L-cysteinate <=> CO(2) + D-pantetheine 4'-phosphate  (intracellular)
   Genes: CDHC02_1232 or MetaCyc_GI5N_1264_MONOMER

11. ATP:pantothenate 4'-phosphotransferase (MNXR5843_i), EC 2.7.1.33, 2.7.1.34
   H(+) + D-pantetheine 4'-phosphate + ADP <=> pantetheine + ATP  (intracellular)
   Genes: CDHC02_0837

12. ATP:pantetheine-4'-phosphate adenylyltransferase (MNXR4514_i), EC 2.7.7.3
   H(+) + ATP + D-pantetheine 4'-phosphate <=> diphosphate(3-) + 3'-dephospho-CoA(2-)  (intracellular)
   Genes: CDHC02_1049 or MetaCyc_GI5N_1075_MONOMER

13. ATP:dephospho-CoA 3'-phosphotransferase (MNXR1772_i), EC 2.7.1.24
   H(+) + CoA + ADP <=> ATP + 3'-dephospho-CoA(2-)  (intracellular)
   Genes: CDHC02_1061 or MetaCyc_GI5N_1088_MONOMER

14. Dephospho-CoA nucleotidohydrolase (MNXR1773_i), EC 3.6.1.9
   H2O + 3'-dephospho-CoA(2-) <=> 2 H(+) + AMP + D-pantetheine 4'-phosphate  (intracellular)
   Genes: CDHC02_1049

15. [Acyl-carrier-protein] 4'-pantetheine-phosphohydrolase (MNXR35616_i), EC 3.1.4.14
   H2O + holo-[acyl-carrier protein] <=> apo-[acyl-carrier protein] + D-pantetheine 4'-phosphate  (intracellular)

16. CoA:apo-[acyl-carrier-protein] pantetheinephosphotransferase (MNXR35618_i), EC 2.7.8.-, 2.7.8.7
   CoA + apo-[acyl-carrier protein] <=> adenosine 3',5'-bisphosphate + holo-[acyl-carrier protein]  (intracellular)
   Genes: CDHC02_1750 or MetaCyc_GI5N_1795_MONOMER

17. (R)-4'-Phosphopantothenate:L-cysteine ligase (MNXR4401_i), EC 6.3.2.5
   H(+) + diphosphate(3-) + AMP + N-[(R)-4-phosphonatopantothenoyl]-L-cysteinate <=> ATP + (R)-4'-phosphopantothenate + L-cysteine zwitterion  (intracellular)
   Genes: CDHC02_1232

18. (R)-4'-Phosphopantothenate:L-cysteine ligase (MNXR4400_i), EC 6.3.2.5
   (R)-4'-phosphopantothenate + L-cysteine zwitterion + CTP(3-) <=> H(+) + diphosphate(3-) + CMP + N-[(R)-4-phosphonatopantothenoyl]-L-cysteinate  (intracellular)
   Genes: CDHC02_1232 or MetaCyc_GI5N_1264_MONOMER

19. ATP:pantothenate 4'-phosphotransferase (MNXR15661_i), EC 2.7.1.33
   H(+) + N-[(R)-4-phosphonatopantothenoyl]-L-cysteinate + ADP <=> ATP + N-[(R)-pantothenoyl]-L-cysteinate  (intracellular)
   Genes: CDHC02_0837

20. ATP:pantothenate 4'-phosphotransferase (MNXR4362_i), EC 2.7.1.33
   H(+) + (R)-4'-phosphopantothenate + ADP <=> ATP + (R)-pantothenate  (intracellular)
   Genes: CDHC02_0837 or MetaCyc_GI5N_860_MONOMER